Cardiolipin Biosynthesis CL(12:0/14:0/15:0/i-15:0) (PW191654)

Organism: Homo sapiens
Category: Metabolic

Summary:
Cardiolipin (CL) is an important component of the inner mitochondrial membrane where it constitutes about 20% of the total lipid composition. It is essential for the optimal function of numerous enzymes that are involved in mitochondrial energy metabolism (Wikipedia). Cardiolipin biosynthesis occurs mainly in the mitochondria, but there also exists an alternative synthesis route for CDP-diacylglycerol that takes place in the endoplasmic reticulum. This second route may supplement this pathway. All membrane-localized enzymes are coloured dark green in the image. First, dihydroxyacetone phosphate (or glycerone phosphate) from glycolysis is used by the cytosolic enzyme glycerol-3-phosphate dehydrogenase [NAD(+)] to synthesize sn-glycerol 3-phosphate. Second, the mitochondrial outer membrane enzyme glycerol-3-phosphate acyltransferase esterifies an acyl-group to the sn-1 position of sn-glycerol 3-phosphate to form 1-acyl-sn-glycerol 3-phosphate (lysophosphatidic acid or LPA). Third, the enzyme 1-acyl-sn-glycerol-3-phosphate acyltransferase converts LPA into phosphatidic acid (PA or 1,2-diacyl-sn-glycerol 3-phosphate) by esterifying an acyl-group to the sn-2 position of the glycerol backbone. PA is then transferred to the inner mitochondrial membrane to continue cardiolipin synthesis. Fourth, magnesium-dependent phosphatidate cytidylyltransferase catalyzes the conversion of PA into CDP-diacylglycerol. Fifth, CDP-diacylglycerol--glycerol-3-phosphate 3-phosphatidyltransferase synthesizes phosphatidylglycerophosphate (PGP). Sixth, phosphatidylglycerophosphatase and protein-tyrosine phosphatase dephosphorylates PGP to form phosphatidylglycerol (PG). Last, cardiolipin synthase catalyzes the synthesis of cardiolipin by transferring a phosphatidyl group from a second CDP-diacylglycerol to PG. It requires a divalent metal cation cofactor.

Reactions among these elements:
1. Dihydroxyacetone phosphate + NADH => Glycerol 3-phosphate + NAD; enzyme: Glycerol-3-phosphate dehydrogenase [NAD(+)], cytoplasmic (GPD1)
2. Lauroyl-CoA + Glycerol 3-phosphate => Coenzyme A + LysoPA(12:0/0:0); enzyme: Glycerol-3-phosphate acyltransferase (GPAM), glycerol-3-phosphate acyltransferase

Proteins:
Glycerol-3-phosphate dehydrogenase [NAD(+)], cytoplasmic (GPD1, P21695); 1-Acyl-sn-glycerol-3-phosphate acyltransferase epsilon (AGPAT5, Q9NUQ2); Phosphatidate cytidylyltransferase 2 (CDS2, O95674); CDP-diacylglycerol--glycerol-3-phosphate 3-phosphatidyltransferase, mitochondrial (PGS1, Q32NB8); Phosphatidylglycerophosphatase and protein-tyrosine phosphatase 1 (PTPMT1, Q8WUK0); Cardiolipin synthase (CRLS1, Q9UJA2); Glycerol-3-phosphate acyltransferase

Genes in the diagram:
GPAM

Metabolites:
CDP-DG(12:0/14:0); Coenzyme A; Cytidine monophosphate; Cytidine triphosphate; Dihydroxyacetone phosphate; Glycerol 3-phosphate; Hydrogen Ion; Lauroyl-CoA; LysoPA(12:0/0:0); NAD; NADH; PA(12:0/14:0); PG(16:0/16:0); PGP(12:0/14:0); Phosphate; Pyrophosphate; Tetradecanoyl-CoA ; Water

References:
PMID 16678169, PMID 21173190, PMID 22409430, PMID 16460752